De Novo Triacylglycerol Biosynthesis TG(i-20:0/i-21:0/15:0) (SMP0040625, PW041529)

Organism: Homo sapiens
Category: Metabolic

Summary
A triglyceride (TG, triacylglycerol, TAG, or triacylglyceride) is an ester derived from glycerol and three fatty acids. Triglycerides are the main constituents of body fat in humans and other animals, as well as vegetable fat. They are also present in the blood to enable the bidirectional transference of adipose fat and blood glucose from the liver, and are a major component of human skin oils. (Wikipedia) De novo biosynthesis of triglycerides is also known as the phosphatidic acid pathway, and it is mainly associated with the liver and adipose tissue. All membrane-localized enzymes are coloured dark green in the image. First, dihydroxyacetone phosphate (or glycerone phosphate) from glycolysis is used by the cytosolic enzyme glycerol-3-phosphate dehydrogenase [NAD(+)] to synthesize sn-glycerol 3-phosphate. Second, the mitochondrial outer membrane enzyme glycerol-3-phosphate acyltransferase esterifies an acyl-group to the sn-1 position of sn-glycerol 3-phosphate to form 1-acyl-sn-glycerol 3-phosphate (lysophosphatidic acid or LPA). The next three steps are localized to the endoplasmic reticulum membrane. The enzyme 1-acyl-sn-glycerol-3-phosphate acyltransferase converts LPA into phosphatidic acid (1,2-diacyl-sn-glycerol 3-phosphate) by esterifying an acyl-group to the sn-2 position of the glycerol backbone. Next, magnesium-dependent phosphatidate phosphatase catalyzes the conversion of phosphatidic acid into diacylglycerol. Last, the enzyme diacylglycerol O-acyltransferase synthesizes triacylglycerol from diacylglycerol and a fatty acyl-CoA.

Proteins
Glycerol-3-phosphate acyltransferase 1, mitochondrial (GPAM, Q9HCL2); Glycerol-3-phosphate dehydrogenase [NAD(+)], cytoplasmic (GPD1, P21695); 1-acyl-sn-glycerol-3-phosphate acyltransferase alpha (AGPAT1, Q99943); Diacylglycerol O-acyltransferase 1 (DGAT1, O75907); Phosphatidate phosphatase LPIN1 (LPIN1, Q14693)

Metabolites
Coenzyme A; DG(i-20:0/i-21:0/0:0); Dihydroxyacetone phosphate; Glycerol 3-phosphate; Hydrogen Ion; Isoeicosanoyl-CoA; Isoheneicosanoyl-CoA; LPA(i-20:0/0:0); NAD; NADH; PA(i-20:0/i-21:0); Pentadecanoyl-CoA; Phosphate; TG(i-20:0/i-21:0/15:0); Water

Reactions
1. NADH + Dihydroxyacetone phosphate + Hydrogen Ion => NAD + Glycerol 3-phosphate; catalyst: Glycerol-3-phosphate dehydrogenase [NAD(+)], cytoplasmic (GPD1)
2. Isoeicosanoyl-CoA + Glycerol 3-phosphate => Coenzyme A + LPA(i-20:0/0:0); catalyst: Glycerol-3-phosphate acyltransferase 1, mitochondrial (GPAM)
3. LPA(i-20:0/0:0) + Isoheneicosanoyl-CoA => Coenzyme A + PA(i-20:0/i-21:0); catalyst: 1-acyl-sn-glycerol-3-phosphate acyltransferase alpha (AGPAT1)
4. PA(i-20:0/i-21:0) + Water => DG(i-20:0/i-21:0/0:0) + Phosphate; catalyst: Phosphatidate phosphatase LPIN1 (LPIN1)
5. Pentadecanoyl-CoA + DG(i-20:0/i-21:0/0:0) => Coenzyme A + TG(i-20:0/i-21:0/15:0); catalyst: Diacylglycerol O-acyltransferase 1 (DGAT1)

Linked pathways
Glycolysis via Dihydroxyacetone phosphate

References
PMID 18238778, PMID 21873652, PMID 16214399, PMID 8944226, PMID 24549054, PMID 7772607, PMID 14702039, PMID 17974005